superpathway of chorismate metabolism in Ruminococcaceae bacterium P7
Subsystem of 1200751.0 (lanl/friendlyNets), a genome-scale metabolic model of Ruminococcaceae bacterium P7. It holds 3 reactions and 1 gene.
The model file names no subsystems; reactions are grouped by the subsystem or pathway that their identifiers have in BiGG, VMH, KEGG or MetaCyc, so a group may be only a fragment of its pathway.

reaction | equation | compartment | EC | gene rule | PMID
GTP 7,8-8,9-dihydrolase | H2O + GTP → Formate + H+ + 7,8-Dihydroneopterin 3'-triphosphate | cytosol | 3.5.4.16 | SCX16522.1 | -
1,4-dihydroxy-2-naphthoate octaprenyltransferase | 1-4-Dihydroxy-2-naphthoate + Farnesylfarnesylgeraniol → CO2 + PPi + 2-Demethylmenaquinol 8 | cytosol | 2.5.1.74 | - | -
5-demethylubiquinone-8 methyltransferase | S-Adenosyl-L-methionine + 2-Octaprenyl-3-methyl-5-hydroxy-6-methoxy-1,4-benzoquinone → S-Adenosyl-homocysteine + H+ + Ubiquinol-8 | cytosol | 2.1.1.64 | - | -